Lactobacillus sp. UMNPBX13 (Tjmoutinho/Lactobacillus): D-Glutamine and D-glutamate metabolism
Organism: Lactobacillus sp. UMNPBX13
3 reactions and 3 genes.
The model file names no subsystems; reactions are grouped by the subsystem or pathway that their identifiers have in BiGG, VMH, KEGG or MetaCyc, so a group may be only a fragment of its pathway.

1. glutamate racemase (rxn00193_c), EC 5.1.1.3
   L-Glutamate ⇌ D-Glutamate  (cytosol)
   Genes: 2042034_._3_._peg_._151 or 2042034_._3_._peg_._1429

2. UDP-N-acetylmuramoyl-L-alanine:D-glutamate ligase(ADP-forming) (rxn02008_c), EC 6.3.2.9
   ATP + D-Glutamate + UDP-N-acetylmuramoyl-L-alanine → ADP + Phosphate + H+ + UDP-N-acetylmuramoyl-L-alanyl-D-glutamate  (cytosol)
   Genes: 2042034_._3_._peg_._483

3. UDP-N-acetylmuramate:L-alanine ligase (ADP-forming) (rxn02286_c), EC 6.3.2.8
   ATP + L-Alanine + UDP-MurNAc → ADP + Phosphate + H+ + UDP-N-acetylmuramoyl-L-alanine  (cytosol)

Genes: 2042034_._3_._peg_._483, 2042034_._3_._peg_._151, 2042034_._3_._peg_._1429